# Naphthalene degradation - Streptococcus ilei I-G2
KEGG pathway sig00626
Organism: Streptococcus ilei I-G2 (Prokaryotes > Bacteria > Bacilli > Streptococcus)
Projected from a reference pathway through KEGG orthologs, so not all of it need apply to this organism.
Class: Metabolism > Xenobiotics biodegradation and metabolism

[Reactions]
1-Hydroxymethylnaphthalene => 1-Naphthaldehyde. 1-Hydroxymethylnaphthalene + NAD+ <=> 1-Naphthaldehyde + NADH + H+ (R06917, EC 1.1.1.1). Catalysed by acetaldehyde dehydrogenase / alcohol dehydrogenase: N596_07630.
(2-Naphthyl)methanol => 2-Naphthaldehyde. (2-Naphthyl)methanol + NAD+ <=> 2-Naphthaldehyde + NADH + H+ (R06927, EC 1.1.1.1). Catalysed by acetaldehyde dehydrogenase / alcohol dehydrogenase: N596_07630.
